Riboflavin metabolism in an organism or community that the file does not name
Subsystem of 1496.3137.PATRIC.KEGGprot.bhi (csbl/cdifficile_diet_interactions), a genome-scale metabolic model of an organism or community that the file does not name. It holds 10 reactions and 15 genes.
The model file names no subsystems; reactions are grouped by the subsystem or pathway that their identifiers have in BiGG, VMH, KEGG or MetaCyc, so a group may be only a fragment of its pathway.
Gene identifiers with a prefix, such as arn:CGK93_10245, appear to be sequence matches in KEGG and can belong to other species.

reaction | equation | compartment | EC | gene rule | PMID
rxn32287_c: GTP 7,8-8,9-dihydrolase (diphosphate-forming) | 3 H2O + GTP => 2,5-Diamino-6-(5'-phosphoribosylamino)-4-pyrimidineone + PPi + Formate + 3 H+ | cytosol | 3.5.4.25 | arn:CGK93_10245 or cdf:CD630_16980 | -
rxn32932_c: 2,5-Diamino-6-hydroxy-4-(5-phosphoribosylamino)-pyrimidine 2-aminohydrolase | H2O + H+ + 2,5-Diamino-6-(5'-phosphoribosylamino)-4-pyrimidineone => 5-Amino-6--5-phosphoribosylaminouracil + NH3 | cytosol | 3.5.4.26 | cdf:CD630_17000 | -
rxn33143_c: 5-Amino-6-(5-Phosphoribitylamino)Uracil:Nadp+ 1'-Oxidoreductase | NADP + 5-Amino-6--5-phosphoribitylaminouracil <=> NADPH + H+ + 5-Amino-6--5-phosphoribosylaminouracil | cytosol | 1.1.1.193 | cdf:CD630_17000 | -
rxn31834_c: 5-amino-6-(5-phosphoribitylamino)uracil phosphatase | 5-Amino-6--5-phosphoribitylaminouracil + H2O => 4--1-D-Ribitylamino-5-aminouracil + Phosphate | cytosol | 3.1.3.-, 3.1.3.104 | bso:BSNT_06749 or ebm:SG0102_09960 or bha:BH0497 or erm:EYR00_04730 or fpd:CTM68_09610 or sje:AAV35_001515 | -
rxn32021_c: 5-amino-6-(D-ribitylamino)uracil butanedionetransferase | 3-4-dihydroxy-2-butanone4-phosphate + 4--1-D-Ribitylamino-5-aminouracil => 6-7-Dimethyl-8--1-D-ribityllumazine + 2 H2O + Phosphate + H+ | cytosol | 2.5.1.78 | cdf:CD630_16970 | -
rxn32591_c: 6,7-Dimethyl-8-(1-D-ribityl)lumazine:6,7-dimethyl-8-(1-D-ribityl) | H+ + 2 6-7-Dimethyl-8--1-D-ribityllumazine => Riboflavin + 4--1-D-Ribitylamino-5-aminouracil | cytosol | 2.5.1.9 | cdf:CD630_16990 | -
rxn32424_c: ATP:riboflavin 5'-phosphotransferase | Riboflavin + ATP <=> FMN + ADP | cytosol | 2.7.1.26 | sbr:SY1_23010 or fsa:C5Q98_01020 or cdf:CD630_13150 or fpla:A4U99_08190 | -
rxn33129_c: ATP:FMN adenylyltransferase | ATP + FMN => PPi + FAD | cytosol | 2.7.7.2 | sbr:SY1_23010 or fsa:C5Q98_01020 or cdf:CD630_13150 or fpla:A4U99_08190 | -
rxn38689_c: Fmn Hydrolase | H2O + FMN => Phosphate + H+ + Riboflavin | cytosol | 3.1.3.-, 3.1.3.102, 3.1.3.2 | ebm:SG0102_09960 or erm:EYR00_04730 | -
rxn32814_c: 3,4-Dihydroxy-2-butanone 4-phosphate synthase | D-Ribulose5-phosphate => Formate + H+ + 3-4-dihydroxy-2-butanone4-phosphate | cytosol | 4.1.99.12 | cdf:CD630_16980 | -

Genes: arn:CGK93_10245, cdf:CD630_16980, sbr:SY1_23010, fsa:C5Q98_01020, cdf:CD630_13150, fpla:A4U99_08190, bso:BSNT_06749, ebm:SG0102_09960, bha:BH0497, erm:EYR00_04730, fpd:CTM68_09610, sje:AAV35_001515, cdf:CD630_17000, cdf:CD630_16970, cdf:CD630_16990